Organism: Escherichia coli K-12 MG1655
Source: ECMDB

## Reactions of these enzymes among the pathway's metabolites
1. Dihydroxyacetone phosphate + Hydrogen Ion + NADPH => NADP + Glycerol 3-phosphate; enzyme: Glycerol-3-phosphate dehydrogenase [NAD(P)+] (gpsA)
2. DG(16:1(9Z)/15:0/0:0) + Cytidine triphosphate + Hydrogen Ion => CDP-DG(16:1(9Z)/15:0) + Pyrophosphate; enzyme: Phosphatidate cytidylyltransferase (cdsA)

## Proteins
1-acyl-sn-glycerol-3-phosphate acyltransferase (plsC, b3018, P26647); Acyl carrier protein (acpP, b1094, P0A6A8); Glycerol-3-phosphate acyltransferase (plsB, b4041, P0A7A7); Glycerol-3-phosphate dehydrogenase [NAD(P)+] (gpsA, b3608, P0A6S7); Phosphatidate cytidylyltransferase (cdsA, b0175, P0ABG1)

## Metabolites
CDP-DG(16:1(9Z)/15:0); Coenzyme A; Cytidine triphosphate; DG(16:1(9Z)/15:0/0:0); DG(19:1(9Z)/18:1(9Z)/0:0); Dihydroxyacetone phosphate; Glycerol 3-phosphate; Hydrogen ion; LPA(18:1(9Z)/0:0); NADP; NADPH; Octadecenoyl-CoA (N-C18:1CoA); Pyrophosphate; Stearoyl-CoA

Pathway: phospholipid biosynthesis (CDP-DG(16:1(9Z)/15:0)) (PW001757)